AGORA2 Streptococcus agalactiae MRI Z1 212: Histidine metabolism
Organism: Streptococcus agalactiae MRI Z1 212
13 reactions and 6 genes.

1. ATP phosphoribosyltransferase, EC 2.4.2.17
   ATP + 5-Phospho-alpha-D-ribose 1-diphosphate → Diphosphate + 1-(5-Phosphoribosyl)-ATP  (cytosol)

2. phosphoribosyl-ATP pyrophosphatase, EC 3.6.1.31
   H2O + 1-(5-Phosphoribosyl)-ATP → H+ + Diphosphate + 1-(5-Phosphoribosyl)-AMP  (cytosol)

3. phosphoribosyl-AMP cyclohydrolase, EC 3.5.4.19
   H2O + 1-(5-Phosphoribosyl)-AMP → 1-(5-Phosphoribosyl)-5-[(5-phosphoribosylamino)methylideneamino]imidazole-4-carboxamide  (cytosol)

4. 1-(5-phosphoribosyl)-5-[(5-phosphoribosylamino)methylideneamino)imidazole-4-carboxamide isomerase, EC 5.3.1.16
   1-(5-Phosphoribosyl)-5-[(5-phosphoribosylamino)methylideneamino]imidazole-4-carboxamide ⇌ 5-[(5-phospho-1-deoxyribulos-1-ylamino)methylideneamino]-1-(5-phosphoribosyl)imidazole-4-carboxamide  (cytosol)

5. Imidazole-glycerol-3-phosphate synthase, EC 2.4.2.-
   L-glutamine + 5-[(5-phospho-1-deoxyribulos-1-ylamino)methylideneamino]-1-(5-phosphoribosyl)imidazole-4-carboxamide → 5-Amino-1-(5-Phospho-D-ribosyl)imidazole-4-carboxamide + D-erythro-1-(Imidazol-4-yl)glycerol 3-phosphate + L-glutamate + H+  (cytosol)

6. imidazoleglycerol-phosphate dehydratase, EC 4.2.1.19
   D-erythro-1-(Imidazol-4-yl)glycerol 3-phosphate → H2O + 3-(Imidazol-4-yl)-2-oxopropyl phosphate  (cytosol)

7. Histidinol-phosphate aminotransferase (EC 2.6.1.9)
   2-Oxoglutarate + L-Histidinol phosphate ⇌ L-glutamate + 3-(Imidazol-4-yl)-2-oxopropyl phosphate  (cytosol)

8. formimidoylglutamase, EC 3.5.3.8
   N-Formimidoyl-L-glutamate + H2O + H+ → Formamide + L-glutamate  (cytosol)
   Genes: SAG0160_RS120505

9. histidinol-phosphatase, EC 3.1.3.15
   H2O + L-Histidinol phosphate → L-Histidinol + phosphate  (cytosol)
   Genes: 1154875.3.37_11.peg

10. histidinol dehydrogenase, EC 1.1.1.23
   H2O + L-Histidinol + 2 NAD+ → 3 H+ + L-histidine + 2 NADH  (cytosol)

11. Histidine Decarboxylase, EC 4.1.1.22, 4.1.1.28
   H+ + L-histidine → CO2 + Histamine  (cytosol)
   Genes: WP_000019267.1 or SAG0160_RS117670

12. Imidazole Acetaldeyde Dehydrogenase, EC 1.2.1.3
   H2O + imidazole-4-acetaldehyde + NAD+ → 2 H+ + imidazol-4-ylacetate + NADH  (cytosol)
   Genes: WP_000323650.1

13. N-Formyl-L-aspartate amidohydrolase
   H2O + N-Formyl-L-aspartate ⇌ L-aspartate + Formate  (cytosol)
   Genes: SAG0160_RS113240

Genes: SAG0160_RS120505, WP_000019267.1, SAG0160_RS117670, 1154875.3.37_11.peg, WP_000323650.1, SAG0160_RS113240